One subsystem of Path2Models BMID000000140531, a genome-scale metabolic model of Escherichia coli O127:H6 (strain E2348/69 / EPEC): 35 reactions and 43 genes.
The model assigns no subsystems; reactions are grouped by the KEGG pathway of their KEGG reaction, so a group may be only a fragment of its pathway. Arrows are two-way because the pipeline did not curate directions.

1. Bilirubin beta-diglucuronide glucuronosohydrolase, EC 1.-.-.-, 3.2.1.31
   bis(beta-glucosyluronate)bilirubin + 2 H2O + 3 AH2 <=> 2 D-glucopyranuronate + 3 an oxidized electron acceptor + D-Urobilinogen  (intracellular)
   Genes: E2348C_1702

2. protoheme IX farnesyltransferase, EC 2.5.1.-
   H2O + heme b + Farnesyl diphosphate <=> diphosphate(3-) + ferroheme o  (intracellular)
   Genes: E2348C_0363 or MetaCyc_GJAO_375_MONOMER

3. L-glutamate:tRNA(Glu) ligase (AMP-forming), EC 6.1.1.17, 6.1.1.24
   ATP + L-glutamate + tRNA(Glu) <=> diphosphate(3-) + AMP + L-glutamyl-tRNA(Glu)  (intracellular)
   Genes: E2348C_2589 or MetaCyc_GJAO_2673_MONOMER

4. L-glutamate-semialdehyde: NADP+ oxidoreductase(L-glutamyl-tRNA(Glu)-forming), EC 1.2.1.70
   H(+) + NADPH + L-glutamyl-tRNA(Glu) <=> (S)-4-amino-5-oxopentanoic acid zwitterion + NADP(+) + tRNA(Glu)  (intracellular)
   Genes: E2348C_1333 or MetaCyc_GJAO_1375_MONOMER

5. (S)-4-Amino-5-oxopentanoate 4,5-aminomutase, EC 5.4.3.8
   5-aminolevulinate <=> (S)-4-amino-5-oxopentanoic acid zwitterion  (intracellular)
   Genes: E2348C_0161 or MetaCyc_GJAO_163_MONOMER

6. R05222, EC 2.7.7.62
   H(+) + GTP + adenosylcobinamide phosphate(1-) <=> diphosphate(3-) + adenosylcobinamide-GDP  (intracellular)
   Genes: E2348C_2126 or MetaCyc_GJAO_2200_MONOMER

7. R05223, EC 2.7.8.26
   H(+) + GMP(3-) + adenosylcobalamin <=> adenosylcobinamide-GDP + alpha-ribazole  (intracellular)
   Genes: E2348C_2125 or MetaCyc_GJAO_2199_MONOMER

8. R04594, EC 3.1.3.73
   alpha-ribazole + phosphate <=> alpha-ribazole 5'-phosphate(2-) + H2O  (intracellular)
   Genes: E2348C_0538 or MetaCyc_GJAO_553_MONOMER

9. Nicotinate-nucleotide:dimethylbenzimidazole phospho-D-ribosyltransferase, EC 2.4.2.21
   H(+) + alpha-ribazole 5'-phosphate(2-) + nicotinate <=> 5,6-dimethylbenzimidazole + nicotinate beta-D-ribonucleotide  (intracellular)
   Genes: E2348C_2124 or MetaCyc_GJAO_2198_MONOMER

10. protoheme ferro-lyase (protoporphyrin-forming), EC 4.99.1.1
   2 H(+) + heme b <=> Fe(2+) + Protoporphyrin  (intracellular)
   Genes: E2348C_0410 or MetaCyc_GJAO_423_MONOMER

11. Fe(II):oxygen oxidoreductase, EC 1.16.3.1
   4 H(+) + 4 Fe(2+) + dioxygen <=> 4 Fe(3+) + 2 H2O  (intracellular)
   Genes: E2348C_2026

12. S-Adenosyl-L-methionine:uroporphyrin-III C-methyltransferase, EC 4.99.1.4
   H(+) + 2 H(+) + siroheme <=> Fe(2+) + sirohydrochlorin  (intracellular)
   Genes: E2348C_3618 or MetaCyc_GJAO_3754_MONOMER

13. S-Adenosyl-L-methionine:uroporphyrin-III C-methyltransferase, EC 1.3.1.76, 2.1.1.107
   H(+) + NADH(2-) + sirohydrochlorin <=> NAD(+) + dihydrosirohydrochlorin  (intracellular)
   Genes: E2348C_3618

14. S-adenosyl-L-methionine:uroporphyrin-III C-methyltransferase, EC 2.1.1.107
   H(+) + 2 S-adenosyl-L-homocysteine + dihydrosirohydrochlorin <=> 2 S-adenosyl-L-methionine + uroporphyrinogen III(8-)  (intracellular)
   Genes: E2348C_3618 or E2348C_4101

15. coproporphyrinogen-III:S-adenosyl-L-methionine oxidoreductase(decarboxylating), EC 1.3.99.22
   2 CO(2) + 2 5'-deoxyadenosine + protoporphyrinogen(2-) + 2 L-methionine zwitterion <=> 2 S-adenosyl-L-methionine + coproporphyrinogen III(4-)  (intracellular)
   Genes: E2348C_3208 or E2348C_3745 or E2348C_4173 or E2348C_2620 or MetaCyc_GJAO_2708_MONOMER or MetaCyc_GJAO_3325_MONOMER or MetaCyc_GJAO_3882_MONOMER or MetaCyc_GJAO_4334_MONOMER

16. S-adenosyl-L-methionine:precorrin-4 C11 methyltransferase, EC 2.1.1.133
   H(+) + precorrin-5(8-) + S-adenosyl-L-homocysteine <=> precorrin-4(8-) + S-adenosyl-L-methionine  (intracellular)
   Genes: MetaCyc_GJAO_3754_MONOMER

17. Coproporphyrinogen:oxygen oxidoreductase(decarboxylating), EC 1.3.3.3
   2 H(+) + dioxygen + coproporphyrinogen III(4-) <=> 2 CO(2) + 2 H2O + protoporphyrinogen(2-)  (intracellular)
   Genes: E2348C_2620 or E2348C_3208 or E2348C_3745 or E2348C_4173 or MetaCyc_GJAO_2708_MONOMER or MetaCyc_GJAO_3325_MONOMER or MetaCyc_GJAO_3882_MONOMER or MetaCyc_GJAO_4334_MONOMER

18. Uroporphyrinogen-III carboxy-lyase, EC 4.1.1.37
   4 H(+) + uroporphyrinogen III(8-) <=> 4 CO(2) + coproporphyrinogen III(4-)  (intracellular)
   Genes: E2348C_4304 or MetaCyc_GJAO_4477_MONOMER

19. Uroporphyrinogen I carboxy-lyase, EC 4.1.1.37
   4 H(+) + uroporphyrinogen I <=> 4 CO(2) + coproporphyrinogen I  (intracellular)
   Genes: E2348C_4304 or MetaCyc_GJAO_4477_MONOMER

20. protoporphyrinogen IX:menaquinone oxidoreductase, EC 1.3.5.3
   Protoporphyrin + 3 Menaquinol <=> protoporphyrinogen(2-) + 3 Menaquinone  (intracellular)
   Genes: E2348C_4162

21. protoporphyrinogen-IX:oxygen oxidoreductase, EC 1.3.3.4
   3 hydrogen peroxide + Protoporphyrin <=> protoporphyrinogen(2-) + 3 dioxygen  (intracellular)
   Genes: E2348C_4162 or MetaCyc_GJAO_4316_MONOMER

22. Hydroxymethylbilane hydro-lyase(cyclizing), EC 4.2.1.75
   H2O + uroporphyrinogen III(8-) <=> preuroporphyrinogen(8-)  (intracellular)
   Genes: E2348C_4102

23. porphobilinogen:(4-[2-carboxyethyl]-3-[carboxymethyl]pyrrol-2-yl)methyltransferase (hydrolysing), EC 2.5.1.61, 4.2.1.24, 4.3.1.8
   H2O + 4 porphobilinogen(1-) <=> 4 NH4(+) + preuroporphyrinogen(8-)  (intracellular)
   Genes: E2348C_4103

24. NADH:cob(III)alamine oxidoreductase, EC 1.16.1.3
   H(+) + 2 H2O + NAD(+) + 2 cob(II)alamin <=> 2 H(+) + NADH(2-) + 2 hydroxocobalamin  (intracellular)
   Genes: E2348C_4156

25. 5-aminolevulinate hydro-lyase (adding 5-aminolevulinate and cyclizing; porphobilinogen-forming), EC 4.2.1.24
   H(+) + 2 H2O + porphobilinogen(1-) <=> 2 5-aminolevulinate  (intracellular)
   Genes: E2348C_0309 or MetaCyc_GJAO_321_MONOMER

26. ATP:cob(I)yrinic acid-a,c-diamide Cobeta-adenosyltransferase, EC 2.5.1.17
   H(+) + ATP + Cob(I)yrinate a,c diamide <=> adenosylcob(III)yrinate a,c-diamide + triphosphate(4-)  (intracellular)
   Genes: E2348C_1460

27. R05225, EC 6.3.5.10
   4 H(+) + 4 ADP + adenosylcobyrate + 4 L-glutamate + 4 phosphate <=> adenosylcob(III)yrinate a,c-diamide + 4 H2O + 4 ATP + 4 L-glutamine zwitterion  (intracellular)

28. R05224, EC 6.3.5.9
   2 H2O + 2 ATP + 2 L-glutamine zwitterion + hydrogenobyrinate <=> 2 H(+) + 2 ADP + 2 L-glutamate + 2 phosphate + hydrogenobyrinate a,c-diamide  (intracellular)

29. hydrogenobyrinic-acid-a,c-diamide:cobalt cobalt-ligase (ADP-forming), EC 6.6.1.2
   H2O + ATP + Co(2+) + hydrogenobyrinate a,c-diamide <=> 3 H(+) + ADP + phosphate + cob(II)yrinic acid a,c diamide(4-)  (intracellular)

30. ATP:cobinamide Cobeta-adenosyltransferase, EC 2.5.1.17
   H(+) + cob(I)inamide + ATP <=> triphosphate(4-) + adenosylcobinamide  (intracellular)
   Genes: E2348C_1460 or MetaCyc_GJAO_1508_MONOMER

31. R05221, EC 2.7.1.156
   H(+) + ADP + adenosylcobinamide phosphate(1-) <=> ATP + adenosylcobinamide  (intracellular)
   Genes: E2348C_2126 or MetaCyc_GJAO_2200_MONOMER

32. R06558, EC 2.7.1.156
   H(+) + GTP + adenosylcobinamide <=> H(+) + GDP(2-) + adenosylcobinamide phosphate(1-)  (intracellular)
   Genes: E2348C_2126

33. adenosylcobyric acid:(R)-1-aminopropan-2-yl phosphate ligase, EC 6.3.1.10
   H(+) + ADP + adenosylcobinamide phosphate(1-) + phosphate <=> (R)-1-ammoniopropan-2-yl phosphate(1-) + ATP + adenosylcobyrate  (intracellular)

34. ATP:cob(I)alamin Co-beta-adenosyltransferase, EC 2.5.1.17
   H(+) + ATP + cob(I)alamin <=> triphosphate(4-) + adenosylcobalamin  (intracellular)
   Genes: E2348C_2693 or MetaCyc_GJAO_1508_MONOMER

35. Precorrin 8X 11,12-methylmutase, EC 5.4.1.2
   H(+) + precorrin-8X(7-) <=> hydrogenobyrinate  (intracellular)

Genes: E2348C_3208, E2348C_3745, E2348C_4173, E2348C_2620, MetaCyc_GJAO_2708_MONOMER, MetaCyc_GJAO_3325_MONOMER, MetaCyc_GJAO_3882_MONOMER, MetaCyc_GJAO_4334_MONOMER, E2348C_4156, E2348C_1702, E2348C_0363, MetaCyc_GJAO_375_MONOMER, E2348C_0410, MetaCyc_GJAO_423_MONOMER, E2348C_2026, E2348C_4304, MetaCyc_GJAO_4477_MONOMER, E2348C_4102, E2348C_3618, E2348C_4101, E2348C_4103, E2348C_0309, MetaCyc_GJAO_321_MONOMER, E2348C_0161, MetaCyc_GJAO_163_MONOMER, E2348C_1333, MetaCyc_GJAO_1375_MONOMER, E2348C_2589, MetaCyc_GJAO_2673_MONOMER, MetaCyc_GJAO_3754_MONOMER, E2348C_1460, MetaCyc_GJAO_1508_MONOMER, E2348C_2126, MetaCyc_GJAO_2200_MONOMER, E2348C_2693, E2348C_2125, MetaCyc_GJAO_2199_MONOMER, E2348C_0538, MetaCyc_GJAO_553_MONOMER, E2348C_2124, MetaCyc_GJAO_2198_MONOMER, E2348C_4162, MetaCyc_GJAO_4316_MONOMER

Subsystem: Porphyrin and chlorophyll metabolism